Clostridium_39 (cgj-tang/MAMBO_MCMC_run): Cysteine and methionine metabolism
Organism: Clostridium ljungdahlii
17 reactions and 21 genes.
The model file names no subsystems; reactions are grouped by the subsystem or pathway that their identifiers have in BiGG, VMH, KEGG or MetaCyc, so a group may be only a fragment of its pathway.

1. acetyl CoA L serine O acetyltransferase, EC 2.3.1.30
   Acetyl-CoA + L-Serine → CoA + O-Acetyl-L-serine  (cytosol_0)
   Genes: fig|1538.8.peg.3982

2. O3 acetyl L serine hydrogen sulfide 2 amino 2 carboxyethyltransferase, EC 2.5.1.47, 2.5.1.65
   H2S + O-Acetyl-L-serine → Acetate + L-Cysteine  (cytosol_0)
   Genes: (fig|1538.8.peg.3983) or (fig|1538.8.peg.795)

3. L Cysteine hydrogen sulfide lyase deaminating pyruvate forming, EC 4.1.99.1, 4.4.1.1, 4.4.1.28
   H2O + L-Cysteine → NH3 + Pyruvate + H+ + H2S  (cytosol_0)
   Genes: fig|1538.8.peg.2443

4. 3-Mercaptopyruvate:cyanide sulfurtransferase, EC 2.8.1.2
   Sulfite + Mercaptopyruvate ⇌ Pyruvate + H2S2O3  (cytosol_0)
   Genes: fig|1538.8.peg.2279

5. O acetyl L homoserine acetate lyase L homocysteine forming
   H2S2O3 + O-Acetyl-L-homoserine + trdrd → Acetate + H+ + Sulfite + Homocysteine + trdox  (cytosol_0)
   Genes: fig|1538.8.peg.630

6. 5-Methyltetrahydrofolate:L-homocysteine S-methyltransferase, EC 2.1.1.13
   Homocysteine + 5-Methyltetrahydrofolate ⇌ L-Methionine + Tetrahydrofolate  (cytosol_0)
   Genes: (fig|1538.8.peg.631) or (fig|1538.8.peg.722) or (fig|1538.8.peg.715) or (fig|1538.8.peg.2052) or (fig|1538.8.peg.2059)

7. ATP L methionine S adenosyltransferase, EC 2.5.1.6
   H2O + ATP + L-Methionine → Phosphate + PPi + S-Adenosyl-L-methionine + H+  (cytosol_0)
   Genes: (fig|1538.8.peg.2358) or (fig|1538.8.peg.236)

8. S-Adenosyl-L-methionine:DNA (cytosine-5-)-methyltransferase, EC 2.1.1.37
   S-Adenosyl-L-methionine + DNA cytosine → S-Adenosyl-homocysteine + H+ + DNA 5-methylcytosine  (cytosol_0)
   Genes: fig|1538.8.peg.2444

9. S-Adenosyl-L-homocysteine homocysteinylribohydrolase, EC 3.2.2.9
   H2O + S-Adenosyl-homocysteine ⇌ Adenine + S-Ribosylhomocysteine  (cytosol_0)
   Genes: ((fig|1538.8.peg.2678) or (fig|1538.8.peg.1037) or (fig|1538.8.peg.1761)) and ((fig|1538.8.peg.2678) or (fig|1538.8.peg.1037) or (fig|1538.8.peg.1761))

10. Methylthioadenosine methylthioribohydrolase, EC 3.2.2.16, 3.2.2.9
   H2O + 5-Methylthioadenosine ⇌ Adenine + 5-Methylthio-D-ribose  (cytosol_0)
   Genes: ((fig|1538.8.peg.1037) or (fig|1538.8.peg.2678) or (fig|1538.8.peg.1761)) and ((fig|1538.8.peg.2678) or (fig|1538.8.peg.1037) or (fig|1538.8.peg.1761))

11. S-Adenosyl-L-homocysteine hydrolase, EC 3.3.1.1
   H2O + S-Adenosyl-homocysteine → Homocysteine + Adenosine  (cytosol_0)
   Genes: unknown gene

12. S adenosyl L methionine carboxy lyase 5 deoxy 5 adenosyl3 aminopropylmethylsulfonium forming, EC 4.1.1.50
   S-Adenosyl-L-methionine + H+ → CO2 + S-Adenosylmethioninamine  (cytosol_0)
   Genes: fig|1538.8.peg.2123

13. S-Adenosylmethioninamine:putrescine 3-aminopropyltransferase, EC 2.5.1.16
   Putrescine + S-Adenosylmethioninamine → H+ + 5-Methylthioadenosine + Spermidine  (cytosol_0)
   Genes: fig|1538.8.peg.2856

14. O4 succinyl L homoserine hydrogen sulfide S 3 amino 3 carboxypropyltransferase, EC 2.5.1.-, 2.5.1.48
   H2S + O-Succinyl-L-homoserine → Succinate + Homocysteine  (cytosol_0)
   Genes: fig|1538.8.peg.630

15. O acetyl L homoserine hydrogen sulfide S 3 amino 3 carboxypropyltransferase, EC 2.5.1.49, 4.2.99.10
   H2S + O-Acetyl-L-homoserine → Acetate + Homocysteine  (cytosol_0)
   Genes: fig|1538.8.peg.630

16. Acetyl-CoA:L-homoserine O-acetyltransferase, EC 2.3.1.31
   Acetyl-CoA + L-Homoserine → CoA + O-Acetyl-L-homoserine  (cytosol_0)
   Genes: fig|1538.8.peg.2145

17. Succinyl-CoA:L-homoserine O-succinyltransferase, EC 2.3.1.46
   Succinyl-CoA + L-Homoserine → CoA + O-Succinyl-L-homoserine  (cytosol_0)
   Genes: fig|1538.8.peg.2437